De Novo Triacylglycerol Biosynthesis TG(16:0/14:1(9Z)/20:4(5Z,8Z,11Z,14Z)) (SMP0017779, PW018654)

Organism: Homo sapiens
Category: Metabolic

Description:
A triglyceride (TG, triacylglycerol, TAG, or triacylglyceride) is an ester derived from glycerol and three fatty acids. Triglycerides are the main constituents of body fat in humans and other animals, as well as vegetable fat. They are also present in the blood to enable the bidirectional transference of adipose fat and blood glucose from the liver, and are a major component of human skin oils. (Wikipedia) De novo biosynthesis of triglycerides is also known as the phosphatidic acid pathway, and it is mainly associated with the liver and adipose tissue. All membrane-localized enzymes are coloured dark green in the image. First, dihydroxyacetone phosphate (or glycerone phosphate) from glycolysis is used by the cytosolic enzyme glycerol-3-phosphate dehydrogenase [NAD(+)] to synthesize sn-glycerol 3-phosphate. Second, the mitochondrial outer membrane enzyme glycerol-3-phosphate acyltransferase esterifies an acyl-group to the sn-1 position of sn-glycerol 3-phosphate to form 1-acyl-sn-glycerol 3-phosphate (lysophosphatidic acid or LPA). The next three steps are localized to the endoplasmic reticulum membrane. The enzyme 1-acyl-sn-glycerol-3-phosphate acyltransferase converts LPA into phosphatidic acid (1,2-diacyl-sn-glycerol 3-phosphate) by esterifying an acyl-group to the sn-2 position of the glycerol backbone. Next, magnesium-dependent phosphatidate phosphatase catalyzes the conversion of phosphatidic acid into diacylglycerol. Last, the enzyme diacylglycerol O-acyltransferase synthesizes triacylglycerol from diacylglycerol and a fatty acyl-CoA.

Steps:
1. NADH + Dihydroxyacetone phosphate + Hydrogen Ion => NAD + Glycerol 3-phosphate; catalysed by Glycerol-3-phosphate dehydrogenase [NAD(+)], cytoplasmic (GPD1)
2. Palmityl-CoA + Glycerol 3-phosphate => Coenzyme A + LPA(16:0/0:0); catalysed by Glycerol-3-phosphate acyltransferase 1, mitochondrial (GPAM)
3. Myristoleoyl-CoA + LPA(16:0/0:0) => Coenzyme A + PA(16:0/14:1(9Z)); catalysed by 1-acyl-sn-glycerol-3-phosphate acyltransferase alpha (AGPAT1)
4. Water + PA(16:0/14:1(9Z)) => DG(16:0/14:1(9Z)/0:0) + Phosphate; catalysed by Phosphatidate phosphatase LPIN1 (LPIN1)
5. DG(16:0/14:1(9Z)/0:0) + Arachidonyl-CoA => Coenzyme A + TG(16:0/14:1(9Z)/20:4(5Z,8Z,11Z,14Z)); catalysed by Diacylglycerol O-acyltransferase 1 (DGAT1)

Linked pathways:
Glycolysis via Dihydroxyacetone phosphate

Proteins:
Glycerol-3-phosphate acyltransferase 1, mitochondrial (GPAM, Q9HCL2); Glycerol-3-phosphate dehydrogenase [NAD(+)], cytoplasmic (GPD1, P21695); 1-acyl-sn-glycerol-3-phosphate acyltransferase alpha (AGPAT1, Q99943); Diacylglycerol O-acyltransferase 1 (DGAT1, O75907); Phosphatidate phosphatase LPIN1 (LPIN1, Q14693)

Metabolites:
Arachidonyl-CoA; Coenzyme A; DG(16:0/14:1(9Z)/0:0); Dihydroxyacetone phosphate; Glycerol 3-phosphate; Hydrogen Ion; LPA(16:0/0:0); Myristoleoyl-CoA; NAD; NADH; PA(16:0/14:1(9Z)); Palmityl-CoA; Phosphate; TG(16:0/14:1(9Z)/20:4(5Z,8Z,11Z,14Z)); Water

References:
PMID 18238778, PMID 21873652, PMID 16214399, PMID 8944226, PMID 24549054, PMID 7772607, PMID 14702039, PMID 17974005